De Novo Triacylglycerol Biosynthesis TG(20:2(11Z,14Z)/16:1(9Z)/20:4(5Z,8Z,11Z,14Z)) (SMP0034560, PW035462)

Organism: Homo sapiens
Category: Metabolite Pathway / Metabolic

Reactions
1. NADH + Dihydroxyacetone phosphate + Hydrogen Ion => NAD + Glycerol 3-phosphate; enzyme: Glycerol-3-phosphate dehydrogenase [NAD(+)], cytoplasmic (GPD1)
2. Eicosadienoyl-CoA + Glycerol 3-phosphate => Coenzyme A + LPA(20:2(11Z,14Z)/0:0); enzyme: Glycerol-3-phosphate acyltransferase 1, mitochondrial (GPAM)
3. Palmitoleyl-CoA + LPA(20:2(11Z,14Z)/0:0) => Coenzyme A + PA(20:2(11Z,14Z)/16:1(9Z)); enzyme: 1-acyl-sn-glycerol-3-phosphate acyltransferase alpha (AGPAT1)
4. Water + PA(20:2(11Z,14Z)/16:1(9Z)) => DG(20:2(11Z,14Z)/16:1(9Z)/0:0) + Phosphate; enzyme: Phosphatidate phosphatase LPIN1 (LPIN1)
5. Arachidonyl-CoA + DG(20:2(11Z,14Z)/16:1(9Z)/0:0) => Coenzyme A + TG(20:2(11Z,14Z)/16:1(9Z)/20:4(5Z,8Z,11Z,14Z)); enzyme: Diacylglycerol O-acyltransferase 1 (DGAT1)

Linked pathways
Glycolysis via Dihydroxyacetone phosphate

Proteins
Glycerol-3-phosphate acyltransferase 1, mitochondrial (GPAM, Q9HCL2); Glycerol-3-phosphate dehydrogenase [NAD(+)], cytoplasmic (GPD1, P21695); 1-acyl-sn-glycerol-3-phosphate acyltransferase alpha (AGPAT1, Q99943); Diacylglycerol O-acyltransferase 1 (DGAT1, O75907); Phosphatidate phosphatase LPIN1 (LPIN1, Q14693)

Metabolites
Arachidonyl-CoA; Coenzyme A; DG(20:2(11Z,14Z)/16:1(9Z)/0:0); Dihydroxyacetone phosphate; Eicosadienoyl-CoA; Glycerol 3-phosphate; Hydrogen Ion; LPA(20:2(11Z,14Z)/0:0); NAD; NADH; PA(20:2(11Z,14Z)/16:1(9Z)); Palmitoleyl-CoA; Phosphate; TG(20:2(11Z,14Z)/16:1(9Z)/20:4(5Z,8Z,11Z,14Z)); Water

Summary
A triglyceride (TG, triacylglycerol, TAG, or triacylglyceride) is an ester derived from glycerol and three fatty acids. Triglycerides are the main constituents of body fat in humans and other animals, as well as vegetable fat. They are also present in the blood to enable the bidirectional transference of adipose fat and blood glucose from the liver, and are a major component of human skin oils. (Wikipedia) De novo biosynthesis of triglycerides is also known as the phosphatidic acid pathway, and it is mainly associated with the liver and adipose tissue. All membrane-localized enzymes are coloured dark green in the image. First, dihydroxyacetone phosphate (or glycerone phosphate) from glycolysis is used by the cytosolic enzyme glycerol-3-phosphate dehydrogenase [NAD(+)] to synthesize sn-glycerol 3-phosphate. Second, the mitochondrial outer membrane enzyme glycerol-3-phosphate acyltransferase esterifies an acyl-group to the sn-1 position of sn-glycerol 3-phosphate to form 1-acyl-sn-glycerol 3-phosphate (lysophosphatidic acid or LPA). The next three steps are localized to the endoplasmic reticulum membrane. The enzyme 1-acyl-sn-glycerol-3-phosphate acyltransferase converts LPA into phosphatidic acid (1,2-diacyl-sn-glycerol 3-phosphate) by esterifying an acyl-group to the sn-2 position of the glycerol backbone. Next, magnesium-dependent phosphatidate phosphatase catalyzes the conversion of phosphatidic acid into diacylglycerol. Last, the enzyme diacylglycerol O-acyltransferase synthesizes triacylglycerol from diacylglycerol and a fatty acyl-CoA.

References
PMID 18238778, PMID 21873652, PMID 16214399, PMID 8944226, PMID 24549054, PMID 7772607, PMID 14702039, PMID 17974005